bin10.fa_assembly.RAST.mdl (vicru93/Community-scale-metabolic-modelling-in-AD): Ubiquinone and other terpenoid-quinone biosynthesis
Organism: an organism or community that the file does not name
11 reactions and 7 genes.
The model file names no subsystems; reactions are grouped by the subsystem or pathway that their identifiers have in BiGG, VMH, KEGG or MetaCyc, so a group may be only a fragment of its pathway.

reaction | equation | compartment | EC | gene rule | PMID
L-Tyrosine:2-oxoglutarate aminotransferase | 2-Oxoglutarate + L-Tyrosine <=> L-Glutamate + p-hydroxyphenylpyruvate | cytosol | 2.6.1.1, 2.6.1.9, 2.6.1.5, 2.6.1.57 | (bin10.fa_assembly.RAST.CDS.1499 and bin10.fa_assembly.RAST.CDS.1738 and bin10.fa_assembly.RAST.CDS.1738_mRNA) or (bin10.fa_assembly.RAST.CDS.1221 and bin10.fa_assembly.RAST.CDS.1221_mRNA) | -
all-trans-octaprenyl-diphosphate:4-hydroxybenzoate 3-octaprenyltransferase | 4-Hydroxybenzoate + Farnesylfarnesylgeraniol => 3-Octaprenyl-4-hydroxybenzoate + PPi + H+ | cytosol | 2.5.1.39, 2.5.1.- | - | -
3-octaprenyl-4-hydroxybenzoate carboxy-lyase | H+ + 3-Octaprenyl-4-hydroxybenzoate => CO2 + 2-Octaprenylphenol | cytosol | 4.1.1.- | - | -
rxn03394 | NADPH + O2 + H+ + 2-Octaprenylphenol => H2O + NADP + 2-Octaprenyl-6-hydroxyphenol | cytosol | 1.14.13.- | bin10.fa_assembly.RAST.CDS.387 and bin10.fa_assembly.RAST.CDS.387_mRNA | -
S-adenosyl-L-methionine:3-(all-trans-octaprenyl)benzene-1,2-diol 2-O-methyltransferase | S-Adenosyl-L-methionine + 2-Octaprenyl-6-hydroxyphenol => S-Adenosyl-homocysteine + H+ + 2-Octaprenyl-6-methoxyphenol | cytosol | 2.1.1.222 | - | -
Chorismate hydroxymutase | Chorismate => Isochorismate | cytosol | 5.4.4.2, 5.4.99.6 | - | -
2-succinyl-5-enolpyruvyl-6-hydroxy-3-cyclohexene-1-carboxylate synthase | 2-Oxoglutarate + H+ + Isochorismate => CO2 + 2-Succinyl-5-enolpyruvyl-6-hydroxy-3-cyclohexene-1-carboxylate | cytosol | 2.2.1.9 | - | -
2-succinyl-6-hydroxy-2,4-cyclohexadiene-1-carboxylate synthase | 2-Succinyl-5-enolpyruvyl-6-hydroxy-3-cyclohexene-1-carboxylate => SHCHC + Pyruvate | cytosol | 4.2.99.20 | - | -
(1R,6R)-6-hydroxy-2-succinylcyclohexa-2,4-diene-1-carboxylate hydrolyase (2-succinylbenzoate-forming) | SHCHC => H2O + Succinylbenzoate | cytosol | 4.2.1.113 | - | -
O-Succinylbenzoate:CoA ligase (AMP-forming) | Succinylbenzoate + ATP + CoA => PPi + AMP + H+ + Succinylbenzoyl-CoA | cytosol | 6.2.1.26 | - | -
O-Succinylbenzoyl-CoA 1,4-dihydroxy-2-naphthoate-lyase | Succinylbenzoyl-CoA => CoA + 1-4-Dihydroxy-2-naphthoate | cytosol | 4.1.3.36 | - | -